Organism: Saccharomyces cerevisiae S288C
Source: YMDB

Proteins
Probable 1-acyl-sn-glycerol-3-phosphate acyltransferase (SLC1, YDL052C, P33333); Glycerol-3-phosphate O-acyltransferase 1 (GPT1, YBL011W, P32784); Glycerol-3-phosphate O-acyltransferase 2 (GPT2, YKR067W, P36148); Lysophospholipid acyltransferase (ALE1, YOR175C, Q08548); CDP-diacylglycerol--glycerol-3-phosphate 3-phosphatidyltransferase (PGS1, YCL004W, P25578); Phosphatidate cytidylyltransferase (CDS1, YBR029C, P38221); Cardiolipin synthase (CRD1, YDL142C, Q07560); Lipase 5 (TGL5, YOR081C, Q12043); Lipase 4 (TGL4, YKR089C, P36165); Phosphatidylglycerophosphatase GEP4, mitochondrial (GEP4, YHR100C, P38812); Taz1p (N1NWI7); Cld1p (N1P9W4); Mitochondrial distribution and morphology protein 35 (MDM35, YKL053C-A, O60200); Mitochondrial distribution and morphology protein 10 (MDM10, YAL010C, P18409); Maintenance of mitochondrial morphology protein 1 (MMM1, YLL006W, P41800); Mitochondrial distribution and morphology protein 34 (MDM34, YGL219C, P53083); Phosphatidate cytidylyltransferase, mitochondrial (TAM41, YGR046W, P53230); Protein UPS1, mitochondrial (UPS1, YLR193C, Q05776); Lysophosphatidic acid:oleoyl-CoA acyltransferase 1 (LOA1, YPR139C, Q06508); Mitochondrial distribution and morphology protein 12 (MDM12, YOL009C, Q92328)

Metabolites
Coenzyme A; Glycerol 3-phosphate; Pyrophosphate; LPA(16:0/0:0); Cytidine triphosphate; Palmityl-CoA; Dihydroxyacetone phosphate; Cytidine monophosphate; NADPH; NADP; hexadec-2-enoyl-CoA; palmitoyl-CoA; hydron; water; phosphate; PA(16:0/16:1(9Z)); CL(15:0/15:0/18:0/20:1(13Z)); 1-MLCL(0:0/15:0/15:0/18:0); 2-MLCL(15:0/15:0/18:0/0:0); CDP-DG(15:0/15:0); CDP-DG(18:0/20:1(13Z)); PA(15:0/15:0); PGP(15:0/15:0); PG(15:0/15:0); Glycerone phosphate

Reactions of these enzymes among the pathway's metabolites
1. PA(15:0/15:0) + Hydrogen Ion + Cytidine triphosphate => Pyrophosphate + CDP-DG(15:0/15:0); enzyme: Phosphatidate cytidylyltransferase (CDS1), Phosphatidate cytidylyltransferase, mitochondrial (TAM41)
2. CDP-DG(15:0/15:0) + Glycerol 3-phosphate => PGP(15:0/15:0) + Hydrogen Ion + Cytidine monophosphate; enzyme: CDP-diacylglycerol--glycerol-3-phosphate 3-phosphatidyltransferase (PGS1)
3. PGP(15:0/15:0) + Water => Phosphate + PG(15:0/15:0); enzyme: Phosphatidylglycerophosphatase GEP4, mitochondrial (GEP4)
4. PG(15:0/15:0) + CDP-DG(18:0/20:1(13Z)) => Cytidine monophosphate + Hydrogen Ion + CL(15:0/15:0/18:0/20:1(13Z)); enzyme: Cardiolipin synthase (CRD1)
5. CL(15:0/15:0/18:0/20:1(13Z)) => 1-MLCL(0:0/15:0/15:0/18:0); enzyme: Cld1p (N1P9W4)
6. 2-MLCL(15:0/15:0/18:0/0:0) => CL(15:0/15:0/18:0/20:1(13Z)); enzyme: Taz1p (N1NWI7)

Pathway: Cardiolipin Biosynthesis CL(15:0/15:0/18:0/20:1(13Z)) (PW011453)